Cardiolipin Biosynthesis CL(i-14:0/21:0/a-21:0/23:0) (SMP0339576, PW345314)

Organism: Mus musculus
Category: Metabolite Pathway / Metabolic
Propagated by homology from PW254916

Summary:
Cardiolipin (CL) is an important component of the inner mitochondrial membrane where it constitutes about 20% of the total lipid composition. It is essential for the optimal function of numerous enzymes that are involved in mitochondrial energy metabolism (Wikipedia). Cardiolipin biosynthesis occurs mainly in the mitochondria, but there also exists an alternative synthesis route for CDP-diacylglycerol that takes place in the endoplasmic reticulum. This second route may supplement this pathway. All membrane-localized enzymes are coloured dark green in the image. First, dihydroxyacetone phosphate (or glycerone phosphate) from glycolysis is used by the cytosolic enzyme glycerol-3-phosphate dehydrogenase [NAD(+)] to synthesize sn-glycerol 3-phosphate. Second, the mitochondrial outer membrane enzyme glycerol-3-phosphate acyltransferase esterifies an acyl-group to the sn-1 position of sn-glycerol 3-phosphate to form 1-acyl-sn-glycerol 3-phosphate (lysophosphatidic acid or LPA). Third, the enzyme 1-acyl-sn-glycerol-3-phosphate acyltransferase converts LPA into phosphatidic acid (PA or 1,2-diacyl-sn-glycerol 3-phosphate) by esterifying an acyl-group to the sn-2 position of the glycerol backbone. PA is then transferred to the inner mitochondrial membrane to continue cardiolipin synthesis. Fourth, magnesium-dependent phosphatidate cytidylyltransferase catalyzes the conversion of PA into CDP-diacylglycerol. Fifth, CDP-diacylglycerol--glycerol-3-phosphate 3-phosphatidyltransferase synthesizes phosphatidylglycerophosphate (PGP). Sixth, phosphatidylglycerophosphatase and protein-tyrosine phosphatase dephosphorylates PGP to form phosphatidylglycerol (PG). Last, cardiolipin synthase catalyzes the synthesis of cardiolipin by transferring a phosphatidyl group from a second CDP-diacylglycerol to PG. It requires a divalent metal cation cofactor.

Reactions among these elements:
1. Dihydroxyacetone phosphate + NADH => Glycerol 3-phosphate + NAD; catalyst: Glycerol-3-phosphate dehydrogenase [NAD(+)], cytoplasmic (Gpd1)
2. Isotetradecanoyl-CoA + Glycerol 3-phosphate => Coenzyme A + LysoPA(i-14:0/0:0); catalyst: Glycerol-3-phosphate acyltransferase

Proteins:
Glycerol-3-phosphate dehydrogenase [NAD(+)], cytoplasmic (Gpd1, P13707); Glycerol-3-phosphate dehydrogenase [NAD(+)], cytoplasmic (Gpd1, Q5DTS5); 1-Acyl-sn-glycerol-3-phosphate acyltransferase epsilon (Agpat5, Q9D1E8); 1-acyl-sn-glycerol-3-phosphate acyltransferase epsilon (Agpat5, Q8CGN6); Phosphatidate cytidylyltransferase 2 (Cds2, Q99L43); Phosphatidate cytidylyltransferase 2 (Cds2, Q6NSU1); CDP-diacylglycerol--glycerol-3-phosphate 3-phosphatidyltransferase, mitochondrial (Pgs1, Q8BHF7); CDP-diacylglycerol--glycerol-3-phosphate 3-phosphatidyltransferase, mitochondrial (Pgs1, Q8R4R7); Phosphatidylglycerophosphatase and protein-tyrosine phosphatase 1 (Ptpmt1, Q66GT5); Phosphatidylglycerophosphatase and protein-tyrosine phosphatase 1 (Ptpmt1, Q9D622); Glycerol-3-phosphate acyltransferase; Cardiolipin synthase

Genes in the diagram:
Gpam, Crls1

Metabolites:
Coenzyme A; Cytidine monophosphate; Cytidine triphosphate; Dihydroxyacetone phosphate; Glycerol 3-phosphate; Heneicosanoyl-CoA; Hydrogen Ion; Isotetradecanoyl-CoA; LysoPA(i-14:0/0:0); NAD; NADH; PG(16:0/16:0); Phosphate; Pyrophosphate; Water

References:
PMID 3027100, PMID 3755721, PMID 3015943, PMID 1721057, PMID 16682971, PMID 16141072